Urea cycle in Klebsiella sp MS 92 3
Subsystem of AGORA2 Klebsiella sp MS 92 3, a genome-scale metabolic model of Klebsiella sp MS 92 3, version 2.01. It holds 8 reactions and 7 genes.
Reactions are grouped by the subsystem they have in other AGORA2 strains.

1. N-acetylglutamate synthase (ACGS), EC 2.3.1.1
   Acetyl-CoA + L-glutamate => N-acetyl-L-glutamate(2-) + CoA + H+  (cytoplasm)
   Genes: HMPREF9538_RS08800

2. Acetylornithine deacetylase, reversible (ACODAr), EC 3.5.1.14, 3.5.1.16
   N(2)-acetyl-L-ornithine + H2O <=> Acetate + Ornithine  (cytoplasm)
   Genes: HMPREF9538_RS19610

3. ornithine carbamoyltransferase (OCBT), EC 2.1.3.3
   Carbamoyl phosphate + Ornithine <=> L-citrulline + H+ + phosphate  (cytoplasm)
   Genes: HMPREF9538_RS00180

4. Ornithine Decarboxylase (ORNDC), EC 4.1.1.17
   H+ + Ornithine => CO2 + Putrescine  (cytoplasm)
   Genes: HMPREF9538_RS23015

5. Spermidine Synthase (SPMS), EC 2.5.1.16
   S-Adenosylmethioninamine + Putrescine => 5-Methylthioadenosine + H+ + Spermidine  (cytoplasm)
   Genes: HMPREF9538_RS08455

6. N-acetyl-g-glutamyl-phosphate reductase (AGPR), EC 1.2.1.38
   2-acetamido-5-oxopentanoate + NADP+ + phosphate <=> N-acetyl-L-gamma-glutamyl phosphate(3-) + H+ + NADPH  (cytoplasm)
   Genes: HMPREF9538_RS19615

7. Arginase (ARGN), EC 3.5.3.1
   L-arginine + H2O => Ornithine + Urea  (cytoplasm)
   Genes: HMPREF9538_RS18395

8. L-Glutamate 5-Semialdehyde Dehydratase (Spontaneous) (G5SADs)
   L-Glutamate 5-semialdehyde => 1-Pyrroline-5-carboxylate + H2O + H+  (cytoplasm)